carve_Btheta (inestm28/BioinformaticsDissertation2022): Murein Biosynthesis
Organism: an organism or community that the file does not name
11 reactions and 10 genes.
The model file names no subsystems; reactions are grouped by the subsystem or pathway that their identifiers have in BiGG, VMH, KEGG or MetaCyc, so a group may be only a fragment of its pathway.

1. Murein D,D-carboxypeptidase (murein5p3p) (periplasm), EC 3.4.16.4
   H2O + Two linked disacharide pentapeptide and tripeptide murein units (uncrosslinked, middle of chain) => D-Alanine + Two linked disacharide tetrapeptide and tripeptide murein units (uncrosslinked, middle of chain)  (periplasm)
   Genes: WP_011108299.1 or WP_011108699.1
   MetaNetX MNXR143209

2. Murein polymerizing transglycosylase
   2 Undecaprenyl-diphospho-N-acetylmuramoyl-(N-acetylglucosamine)-L-ala-D-glu-meso-2,6-diaminopimeloyl-D-ala-D-ala [cytosol] => 2 H+ [cytosol] + Two linked disacharide pentapeptide murein units (uncrosslinked, middle of chain) [periplasm] + 2 Undecaprenyl diphosphate [cytosol]
   Genes: WP_008763712.1 or WP_011107146.1 or WP_011107425.1 or WP_011108840.1 or (WP_008763712.1 and WP_011107146.1) or (WP_008763712.1 and WP_011107425.1) or (WP_008763712.1 and WP_011107650.1)
   MetaNetX MNXR143249

3. Murein crosslinking transpeptidase 1A:(A2pm->D-ala) (periplasm)
   Two linked disacharide pentapeptide murein units (uncrosslinked, middle of chain) => D-Alanine + Two disacharide linked murein units, pentapeptide crosslinked tetrapeptide (A2pm->D-ala) (middle of chain)  (periplasm)
   Genes: WP_008762750.1 or WP_011107425.1 or WP_162303159.1
   MetaNetX MNXR101426

4. Murein D,D-carboxypeptidase (murein5px4p) (periplasm), EC 3.4.16.4
   H2O + Two disacharide linked murein units, pentapeptide crosslinked tetrapeptide (A2pm->D-ala) (middle of chain) => D-Alanine + Two disacharide linked murein units, tetrapeptide corsslinked tetrapeptide (A2pm->D-ala) (middle of chain)  (periplasm)
   Genes: WP_011108299.1 or WP_011108699.1
   MetaNetX MNXR143206

5. Murein crosslinking transpeptidase 1B:(A2pm->A2pm) (periplasm)
   Two linked disacharide pentapeptide murein units (uncrosslinked, middle of chain) => D-Alanyl-D-alanine + Two disacharide linked murein units, pentapeptide corsslinked tripeptide (A2pm->A2pm) (middle of chain)  (periplasm)
   Genes: WP_008762750.1 or WP_011107425.1
   MetaNetX MNXR143204

6. Murein L,D-carboxypeptidase (murein5px3p) (periplasm), EC 3.4.17.13
   H2O + Two disacharide linked murein units, pentapeptide corsslinked tripeptide (A2pm->A2pm) (middle of chain) => D-Alanyl-D-alanine + Two disacharide linked murein units, tripeptide crosslinked tripeptide (A2pm->A2pm) (middle of chain)  (periplasm)
   MetaNetX MNXR143241

7. Murein D,D-carboxypeptidase (murein5p5p) (periplasm), EC 3.4.16.4
   H2O + Two linked disacharide pentapeptide murein units (uncrosslinked, middle of chain) => D-Alanine + Two linked disacharide pentapeptide and tetrapeptide murein units (uncrosslinked, middle of chain)  (periplasm)
   Genes: WP_011108299.1 or WP_011108699.1
   MetaNetX MNXR101431

8. Murein D,D-carboxypeptidase (murein5p4p) (periplasm), EC 3.4.16.4
   H2O + Two linked disacharide pentapeptide and tetrapeptide murein units (uncrosslinked, middle of chain) => D-Alanine + Two linked disacharide tetrapeptide murein units (uncrosslinked, middle of chain)  (periplasm)
   Genes: WP_011108299.1 or WP_011108699.1
   MetaNetX MNXR143208

9. Murein polymerizing transglycosylase 2 (three linked units)
   Two linked disacharide pentapeptide murein units (uncrosslinked, middle of chain) [periplasm] + Undecaprenyl-diphospho-N-acetylmuramoyl-(N-acetylglucosamine)-L-ala-D-glu-meso-2,6-diaminopimeloyl-D-ala-D-ala [cytosol] => H+ [cytosol] + Three linked disacharide pentapeptide murein units (uncrosslinked, middle of chain) [periplasm] + Undecaprenyl diphosphate [cytosol]
   Genes: WP_008763712.1 or WP_011107146.1 or WP_011108318.1 or (WP_008763712.1 and WP_011107146.1) or (WP_008763712.1 and WP_011107425.1) or (WP_008763712.1 and WP_011107650.1)
   MetaNetX MNXR143250

10. Murein crosslinking transpeptidase 1A:(A2pm->D-ala) (periplasm)
   Three linked disacharide pentapeptide murein units (uncrosslinked, middle of chain) => 2 D-Alanine + Three disacharide linked murein units (pentapeptide crosslinked tetrapeptide (A2pm->D-ala) tetrapeptide corsslinked tetrapeptide (A2pm->D-ala)) (middle of chain)  (periplasm)
   Genes: WP_008762750.1 or WP_011107425.1 or WP_162303159.1
   MetaNetX MNXR143205

11. Murein D,D-carboxypeptidase (murein5px4px4p) (periplasm), EC 3.4.16.4
   H2O + Three disacharide linked murein units (pentapeptide crosslinked tetrapeptide (A2pm->D-ala) tetrapeptide corsslinked tetrapeptide (A2pm->D-ala)) (middle of chain) => D-Alanine + Three disacharide linked murein units (tetrapeptide crosslinked tetrapeptide (A2pm->D-ala) & tetrapeptide corsslinked tetrapeptide (A2pm->D-ala)) (middle of chain)  (periplasm)
   Genes: WP_011108299.1 or WP_011108699.1
   MetaNetX MNXR143207